Diaphorobacter-nitroreducens (paromita98/RECONSTRUCTION-OF-GENOME-SCALE-METABOLIC-MODEL): 4-nitrophenol degradation I
Organism: Diaphorobacter nitroreducens
5 reactions and 9 genes.

1. 4-Hydroxymuconic-semialdehyde:NAD+ oxidoreductase (rxn03551_c0), EC 1.2.1.61
   H2O + NAD + 4-Hydroxymuconic semialdehyde => 2 H+ + NADH + Maleylacetate  (cytosol)
   Genes: NZ_CP016278_1_1146172_1147626 or NZ_CP016278_1_1242320_1243795 or NZ_CP016278_1_2094797_2096215 or NZ_CP016278_1_2209637_2208204 or NZ_CP016278_1_747200_745962
   KEGG R05236; MetaNetX MNXR109412

2. 3-oxoadipate:NAD+ oxidoreductase (rxn02141_c0), EC 1.3.1.32
   H+ + NADH + Maleylacetate => NAD + 3-Oxoadipate  (cytosol)
   Genes: NZ_CP016278_1_1146172_1147626 or NZ_CP016278_1_1242320_1243795 or NZ_CP016278_1_2094797_2096215 or NZ_CP016278_1_2209637_2208204 or NZ_CP016278_1_470053_468872 or NZ_CP016278_1_747386_745956
   KEGG R02988; MetaNetX MNXR107871

3. 3-oxoadipate:NADP+ oxidoreductase (rxn02142_c0), EC 1.3.1.32
   H+ + NADPH + Maleylacetate => NADP + 3-Oxoadipate  (cytosol)
   Genes: NZ_CP016278_1_1146172_1147626 or NZ_CP016278_1_1242320_1243795 or NZ_CP016278_1_2094797_2096215 or NZ_CP016278_1_2209637_2208204 or NZ_CP016278_1_470053_468872 or NZ_CP016278_1_747386_745956
   KEGG R02989; MetaNetX MNXR107872

4. NADPH:p-benzoquinone oxidoreductase (rxn03558_c0), EC 1.6.5.6
   H+ + NADPH + Chinone => NADP + Quinol  (cytosol)
   Genes: NZ_CP016278_1_1118559_1119149 or NZ_CP016278_1_3183766_3183170
   KEGG R05244; MetaNetX MNXR109419

5. maleylacetate reductase (rxn16086_c0), EC 1.3.1.32
   H+ + NADH + 5-Methylmaleylacetate => NAD + 2-Methyl-3-oxoadipate  (cytosol)
   Genes: NZ_CP016278_1_1146172_1147626 or NZ_CP016278_1_1242320_1243795 or NZ_CP016278_1_2094797_2096215 or NZ_CP016278_1_2209637_2208204 or NZ_CP016278_1_470053_468872 or NZ_CP016278_1_747386_745956